A KEGG organism pathway
Organism: Chlamydia trachomatis K/SotonK1 (Prokaryotes > Bacteria > Chlamydiota > Chlamydia)
The steps and any description are KEGG's general ones. This genome's genes are matched to them by orthology.

[Reactions]
- Phenol => 4-Hydroxybenzoate. 4-Hydroxybenzoate <=> Phenol + CO2 (R01238, EC 4.1.1.61). Catalysed by flavin prenyltransferase: SOTONK1_00227.

Name of this pathway: Degradation of aromatic compounds - Chlamydia trachomatis K/SotonK1
KEGG pathway ctrk01220
Class: Pathway map
